One subsystem of Path2Models BMID000000140804, a genome-scale metabolic model of Jonesia denitrificans (strain ATCC 14870 / DSM 20603 / CIP 55134): 13 reactions and 7 genes.
The model assigns no subsystems; reactions are grouped by the KEGG pathway of their KEGG reaction, so a group may be only a fragment of its pathway. Arrows are two-way because the pipeline did not curate directions.

1. butanoyl-CoA:acetyl-CoA C-butanoyltransferase, EC 2.3.1.155, 2.3.1.16, 2.3.1.9
   CoA + 3-oxohexanoyl-CoA <-> acetyl-CoA(4-) + butanoyl-CoA  (intracellular)
   Genes: Jden_2378 or Jden_1394
   KEGG R01177

2. Hexanoyl-CoA:acetyl-CoA C-acyltransferase, EC 2.3.1.155, 2.3.1.16, 2.3.1.9
   CoA + 3-oxooctanoyl-CoA <-> acetyl-CoA(4-) + hexanoyl-CoA  (intracellular)
   Genes: Jden_1394
   KEGG R04747

3. Octanoyl-CoA:acetyl-CoA C-acyltransferase, EC 2.3.1.155, 2.3.1.16, 2.3.1.9
   CoA + 3-oxodecanoyl-CoA <-> acetyl-CoA(4-) + octanoyl-CoA(4-)  (intracellular)
   Genes: Jden_1394
   KEGG R03778

4. Decanoyl-CoA:acetyl-CoA C-acyltransferase, EC 2.3.1.155, 2.3.1.16, 2.3.1.9
   CoA + 3-oxolauroyl-CoA <-> acetyl-CoA(4-) + decanoyl-CoA  (intracellular)
   Genes: Jden_1394
   KEGG R04742

5. Lauroyl-CoA:acetyl-CoA C-acyltransferase, EC 2.3.1.155, 2.3.1.16, 2.3.1.9
   CoA + 3-oxotetradecanoyl-CoA <-> acetyl-CoA(4-) + lauroyl-CoA(4-)  (intracellular)
   Genes: Jden_1394
   KEGG R03858

6. myristoyl-CoA:acetylCoA C-myristoyltransferase, EC 2.3.1.155, 2.3.1.16, 2.3.1.9
   CoA + 3-oxopalmitoyl-CoA(4-) <-> acetyl-CoA(4-) + myristoyl-CoA(4-)  (intracellular)
   Genes: Jden_1394
   KEGG R03991

7. trans-Tetradec-2-enoyl-CoA reductase, EC 1.3.1.38, 1.3.1.8
   H(+) + NADPH + trans-tetradec-2-enoyl-CoA <-> myristoyl-CoA(4-) + NADP(+)  (intracellular)
   Genes: Jden_2376
   KEGG R03989

8. hexadecanoyl-CoA:NADP+ trans-2-oxidoreductase, EC 1.3.1.38, 1.3.1.8
   H(+) + (E)-hexadec-2-enoyl-CoA + NADPH <-> NADP(+) + palmitoyl-CoA  (intracellular)
   Genes: Jden_2376
   KEGG R01278

9. trans-Dodec-2-enoyl-CoA reductase, EC 1.3.1.38, 1.3.1.8
   H(+) + NADPH + trans-dodec-2-enoyl-CoA(4-) <-> lauroyl-CoA(4-) + NADP(+)  (intracellular)
   Genes: Jden_2376
   KEGG R03856

10. trans-Dec-2-enoyl-CoA reductase, EC 1.3.1.38, 1.3.1.8
   H(+) + trans-dec-2-enoyl-CoA + NADPH <-> decanoyl-CoA + NADP(+)  (intracellular)
   Genes: Jden_2376
   KEGG R04753

11. trans-Oct-2-enoyl-CoA reductase, EC 1.3.1.38, 1.3.1.8
   H(+) + NADPH + trans-oct-2-enoyl-CoA <-> octanoyl-CoA(4-) + NADP(+)  (intracellular)
   Genes: Jden_2376
   KEGG R03776

12. trans-Hex-2-enoyl-CoA reductase, EC 1.3.1.38, 1.3.1.8
   H(+) + NADPH + trans-hex-2-enoyl-CoA <-> NADP(+) + hexanoyl-CoA  (intracellular)
   Genes: Jden_2376
   KEGG R06985

13. Palmitoyl-CoA hydrolase, EC 3.1.2.2, 3.1.2.22
   H2O + palmitoyl-CoA <-> H(+) + palmitate + CoA  (intracellular)
   Genes: Jden_0935 or Jden_0962 or Jden_1327 or Jden_1442
   KEGG R01274

Genes: Jden_2378, Jden_1394, Jden_0935, Jden_0962, Jden_1327, Jden_1442, Jden_2376

Subsystem: Fatty acid elongation